Cardiolipin Biosynthesis CL(a-13:0/i-15:0/i-20:0/i-15:0) (SMP0046483, PW047389)

Organism: Homo sapiens
Category: Disease

Description:
Cardiolipin (CL) is an important component of the inner mitochondrial membrane where it constitutes about 20% of the total lipid composition. It is essential for the optimal function of numerous enzymes that are involved in mitochondrial energy metabolism. (Wikipedia) Cardiolipin biosynthesis occurs mainly in the mitochondria, but there also exists an alternative synthesis route for CDP-diacylglycerol that takes place in the endoplasmic reticulum. This second route may supplement this pathway. All membrane-localized enzymes are coloured dark green in the image. First, dihydroxyacetone phosphate (or glycerone phosphate) from glycolysis is used by the cytosolic enzyme glycerol-3-phosphate dehydrogenase [NAD(+)] to synthesize sn-glycerol 3-phosphate. Second, the mitochondrial outer membrane enzyme glycerol-3-phosphate acyltransferase esterifies an acyl-group to the sn-1 position of sn-glycerol 3-phosphate to form 1-acyl-sn-glycerol 3-phosphate (lysophosphatidic acid or LPA). Third, the enzyme 1-acyl-sn-glycerol-3-phosphate acyltransferase converts LPA into phosphatidic acid (PA or 1,2-diacyl-sn-glycerol 3-phosphate) by esterifying an acyl-group to the sn-2 position of the glycerol backbone. PA is then transferred to the inner mitochondrial membrane to continue cardiolipin synthesis. Fourth, magnesium-dependent phosphatidate cytidylyltransferase catalyzes the conversion of PA into CDP-diacylglycerol. Fifth, CDP-diacylglycerol--glycerol-3-phosphate 3-phosphatidyltransferase synthesizes phosphatidylglycerophosphate (PGP). Sixth, phosphatidylglycerophosphatase and protein-tyrosine phosphatase dephosphorylates PGP to form phosphatidylglycerol (PG). Last, cardiolipin synthase catalyzes the synthesis of cardiolipin by transferring a phosphatidyl group from a second CDP-diacylglycerol to PG. It requires a divalent metal cation cofactor. Newly synthesized cardiolipins undergo remodeling, a process carried out by the enzyme tafazzin. A mutated tafazzin gene disrupts this post-synthetic remodeling and causes Barth syndrome (BTHS), an X-linked human disease (PMID: 16973164). BTHS patients seem to lack acyl specificity and consequently, many potential cardiolipin species can exist (PMID: 16226238).

Steps:
1. NADH + Dihydroxyacetone phosphate + Hydrogen Ion => NAD + Glycerol 3-phosphate; catalyst: Glycerol-3-phosphate dehydrogenase [NAD(+)], cytoplasmic (GPD1)
2. Anteisotridecanoyl-CoA + Glycerol 3-phosphate => Coenzyme A + LPA(a-13:0/0:0); catalyst: Glycerol-3-phosphate acyltransferase 1, mitochondrial (GPAM)
3. Isopentadecanoyl-CoA + LPA(a-13:0/0:0) => Coenzyme A + PA(a-13:0/i-15:0); catalyst: 1-acyl-sn-glycerol-3-phosphate acyltransferase epsilon (AGPAT5)
4. Cytidine triphosphate + PA(a-13:0/i-15:0) => CDP-DG(a-13:0/i-15:0) + Pyrophosphate; catalyst: Phosphatidate cytidylyltransferase 2 (CDS2); EC 2.7.7.41
5. CDP-DG(a-13:0/i-15:0) + Glycerol 3-phosphate => Cytidine monophosphate + PGP(a-13:0/i-15:0); catalyst: CDP-diacylglycerol--glycerol-3-phosphate 3-phosphatidyltransferase, mitochondrial (PGS1); EC 2.7.8.5
6. Water + PGP(a-13:0/i-15:0) => PG(a-13:0/i-15:0) + Phosphate; catalyst: Phosphatidylglycerophosphatase and protein-tyrosine phosphatase 1 (PTPMT1)
7. CDP-DG(i-20:0/i-15:0) + PG(a-13:0/i-15:0) => CL(a-13:0/i-15:0/i-20:0/i-15:0) + Cytidine monophosphate; catalyst: Cardiolipin synthase (CRLS1)

Linked pathways:
Glycolysis via Dihydroxyacetone phosphate

Proteins:
Phosphatidate cytidylyltransferase 2 (CDS2, O95674); Cardiolipin synthase (CRLS1, Q9UJA2); CDP-diacylglycerol--glycerol-3-phosphate 3-phosphatidyltransferase, mitochondrial (PGS1, Q32NB8); Glycerol-3-phosphate acyltransferase 1, mitochondrial (GPAM, Q9HCL2); Glycerol-3-phosphate dehydrogenase [NAD(+)], cytoplasmic (GPD1, P21695); Phosphatidylglycerophosphatase and protein-tyrosine phosphatase 1 (PTPMT1, Q8WUK0); 1-acyl-sn-glycerol-3-phosphate acyltransferase epsilon (AGPAT5, Q9NUQ2)

Metabolites:
Anteisotridecanoyl-CoA; CDP-DG(a-13:0/i-15:0); CDP-DG(i-20:0/i-15:0); CL(a-13:0/i-15:0/i-20:0/i-15:0); Coenzyme A; Cytidine monophosphate; Cytidine triphosphate; Dihydroxyacetone phosphate; Glycerol 3-phosphate; Hydrogen Ion; Isopentadecanoyl-CoA; LPA(a-13:0/0:0); NAD; NADH; PA(a-13:0/i-15:0); PG(a-13:0/i-15:0); PGP(a-13:0/i-15:0); Phosphate; Pyrophosphate; Water

References:
PMID 16678169, PMID 21173190, PMID 22409430, PMID 18238778, PMID 16460752, PMID 24549054, PMID 7772607, PMID 14702039, PMID 17974005